One subsystem of AGORA2 Bacillus cereus BAG5X12 1, a genome-scale metabolic model of Bacillus cereus BAG5X12 1, version 2.01: 18 reactions and 21 genes.

- Glyceraldehyde 3-phosphate + H+ + Pyruvate => CO2 + 1-deoxy-D-xylulose 5-phosphate in the cytosol. 1-deoxy-D-xylulose 5-phosphate synthase (EC 4.1.3.37), encoded by 1053190.3.758.peg. MetaNetX MNXR55306.
- 1-deoxy-D-xylulose 5-phosphate + H+ + NADPH <=> 2-C-methyl-D-erythritol 4-phosphate + NADP+ in the cytosol. 1-deoxy-D-xylulose reductoisomerase, reversible (EC 1.1.1.267), encoded by (IEG_RS08105 or IEG_RS05730) or (WP_000790377.1 or WP_000241774.1). MetaNetX MNXR1818.
- 2-C-methyl-D-erythritol 4-phosphate + CTP + H+ => 4-(cytidine 5-diphospho)-2-C-methyl-D-erythritol + Diphosphate in the cytosol. 2-C-methyl-D-erythritol 4-phosphate cytidylyltransferase (EC 2.7.7.60), encoded by IEG_RS27815 or WP_000288282.1. MetaNetX MNXR69431.
- 4-(cytidine 5-diphospho)-2-C-methyl-D-erythritol + ATP => 2-phospho-4-(cytidine 5-diphospho)-2-C-methyl-D-erythritol + ADP + H+ in the cytosol. 4-(cytidine 5-diphospho)-2-C-methyl-D-erythritol kinase (EC 2.7.1.148), encoded by IEG_RS00185. MetaNetX MNXR1102.
- 2-phospho-4-(cytidine 5-diphospho)-2-C-methyl-D-erythritol => 2-C-methyl-D-erythritol 2,4-cyclodiphosphate + CMP in the cytosol. 2-C-methyl-D-erythritol 2,4-cyclodiphosphate synthase (EC 4.6.1.12), encoded by WP_000488391.1 or IEG_RS27810. MetaNetX MNXR3474.
- 2-C-methyl-D-erythritol 2,4-cyclodiphosphate + NADH => 1-hydroxy-2-methyl-2-(E)-butenyl 4-diphosphate + H2O + NAD+ in the cytosol. 2C-methyl-D-erythritol 2,4 cyclodiphosphate dehydratase (EC 1.17.7.1), encoded by IEG_RS03405. MetaNetX MNXR55700.
- 1-hydroxy-2-methyl-2-(E)-butenyl 4-diphosphate + H+ + NADH => Dimethylallyl diphosphate + H2O + NAD+ in the cytosol. 1-hydroxy-2-methyl-2-(E)-butenyl 4-diphosphate reductase (dmpp) (EC 1.17.1.2), encoded by WP_000706659.1 or IEG_RS03360. MetaNetX MNXR68731.
- 1-hydroxy-2-methyl-2-(E)-butenyl 4-diphosphate + H+ + NADPH <=> Dimethylallyl diphosphate + H2O + NADP+ in the cytosol. 4-hydroxy-3-methylbut-2-enyl diphosphate reductase (NADP), reversible (EC 1.17.1.2), encoded by WP_000706659.1 or IEG_RS03360. MetaNetX MNXR71767.
- Dimethylallyl diphosphate + Leachianone G <=> Diphosphate + Sophoraflavanone G in the cytosol. dimethylallyl-diphosphate:leachianone-G 2-dimethylallyltransferase, encoded by IEG_RS06265.
- Dimethylallyl diphosphate + Naringenin <=> Flavaprenin + Diphosphate in the cytosol. dimethylallyl-diphosphate:naringenin 8-dimethylallyltransferase, encoded by IEG_RS08775 or IEG_RS00540 or WP_000536385.1.
- 1-hydroxy-2-methyl-2-(E)-butenyl 4-diphosphate + H+ + NADH => H2O + Isopentenyl diphosphate + NAD+ in the cytosol. 1-hydroxy-2-methyl-2-(E)-butenyl 4-diphosphate reductase (ipdp) (EC 1.17.1.2), encoded by WP_000706659.1 or IEG_RS03360. MetaNetX MNXR55660.
- 2-trans,6-trans,10-trans-geranylgeranyl diphosphate(3-) + Isopentenyl diphosphate => all-trans-Pentaprenyl diphosphate + Diphosphate in the cytosol. geranylgeranyltranstransferase (EC 2.5.1.81), encoded by (WP_000776076.1 or IEG_RS16685) or IEG_RS16695. MetaNetX MNXR71442.
- Isopentenyl diphosphate + all-trans-Pentaprenyl diphosphate => all-trans-Hexaprenyl diphosphate + Diphosphate in the cytosol. trans-pentaprenyltranstransferase (EC 2.5.1.90), encoded by (WP_000776076.1 or IEG_RS16685) or IEG_RS16695. MetaNetX MNXR74519.
- all-trans-Hexaprenyl diphosphate + Isopentenyl diphosphate => all-trans-Heptaprenyl diphosphate + Diphosphate in the cytosol. trans-hexaprenyltranstransferase (EC 2.5.1.30), encoded by IEG_RS16695 and (WP_000776076.1 or IEG_RS16685). MetaNetX MNXR69238.
- all-trans-Heptaprenyl diphosphate + Isopentenyl diphosphate => all-trans-Octaprenyl diphosphate + Diphosphate in the cytosol. all-trans-Heptaprenyltransferase (EC 2.5.1.90), no gene assigned. MetaNetX MNXR74518.
- Farnesyl diphosphate + 4 Isopentenyl diphosphate => all-trans-Heptaprenyl diphosphate + 4 Diphosphate in the cytosol. prenyl transferase (EC 2.5.1.30), no gene assigned.
- 1-hydroxy-2-methyl-2-(E)-butenyl 4-diphosphate + H+ + NADPH => H2O + Isopentenyl diphosphate + NADP+ in the cytosol. isopentenyl-diphosphateNAD(P)+ oxidoreductase (EC 1.17.1.2), encoded by IEG_RS03360 or WP_000706659.1. MetaNetX MNXR57060.
- H2O + O2 + Prenyl-L-cysteine => L-cysteine + Hydrogen peroxide + Prenal in the cytosol. S-prenyl-L-cysteine:oxygen oxidoreductase, encoded by WP_001291887.1.

Subsystem: Terpenoid backbone biosynthesis